Citrate cycle (TCA cycle) in Agathobacter rectalis M104/1
Subsystem of 657317.3 (emmamglass/PATHGENN), a genome-scale metabolic model of Agathobacter rectalis M104/1. It holds 6 reactions and 8 genes.
The model file names no subsystems; reactions are grouped by the subsystem or pathway that their identifiers have in BiGG, VMH, KEGG or MetaCyc, so a group may be only a fragment of its pathway.
Gene identifiers with a prefix, such as ere:EUBREC_1175, appear to be sequence matches in KEGG and can belong to other species.

- Oxaloacetate + H2O + Acetyl-CoA => Citrate + CoA + H+ in the cytosol. Citrate Synthase (EC 2.3.3.1, 2.3.3.16, 2.3.3.3), encoded by ere:EUBREC_1175 or era:ERE_00480 or era:ERE_32270.
- Citrate <=> H2O + cis-Aconitate in the cytosol. Aconitate Hydratase (EC 4.2.1.3, 4.2.1.4), encoded by hyf:DTO96_101282 or ere:EUBREC_0024.
- cis-Aconitate + H2O <=> Isocitrate in the cytosol. Aconitate Hydratase, Cytoplasmic, Putative / Citrate Hydro-Lyase/Aconitase, Putative (EC 4.2.1.3), encoded by hyf:DTO96_101282 or ere:EUBREC_0024.
- Isocitrate + NADP <=> NADPH + H+ + Oxalosuccinate in the cytosol. Isocitrate:Nadp+ Oxidoreductase (EC 1.1.1.42), encoded by era:ERE_32290.
- Oxalosuccinate + H+ => CO2 + 2-Oxoglutarate in the cytosol. IDH (ambiguous) (EC 1.1.1.42, 4.1.1.-), encoded by era:ERE_32290.
- L-Malate <=> H2O + Fumarate in the cytosol. Fumarate Hydratase (EC 4.2.1.2), encoded by ere:EUBREC_0009 or ere:EUBREC_0007.